Pseudomonas_putida_KT2440_SEED_model (Fxe/biomodels): Taurine and hypotaurine metabolism
Organism: Pseudomonas putida KT2440
4 reactions and 8 genes.
The model file names no subsystems; reactions are grouped by the subsystem or pathway that their identifiers have in BiGG, VMH, KEGG or MetaCyc, so a group may be only a fragment of its pathway.

1. L-arginine:taurine amidinotransferase (rxn14301_c0), EC 2.1.4.1
   L-Arginine + Taurine <-> Ornithine + Taurocyamine  (cytosol_0)
   Genes: NP_744317.1 or PP_2168

2. acetyl CoA phosphate acetyltransferase (rxn00173_c0), EC 2.3.1.8
   Phosphate + Acetyl-CoA <-> CoA + Acetylphosphate  (cytosol_0)
   Genes: NP_742935.1 or PP_0774

3. acetyl phosphate sulfite S acetyltransferase acyl phosphate hydrolysing 2 oxoethyl forming (rxn03923_c0), EC 2.3.3.15
   Phosphate + Sulfoacetaldehyde <-> Sulfite + Acetylphosphate  (cytosol_0)
   Genes: PP_2335

4. Taurine, 2-oxoglutarate:O2 oxidoreductase (sulfite-forming) (rxn03630_c0), EC 1.14.11.17
   O2 + 2-Oxoglutarate + Taurine -> CO2 + Succinate + Sulfite + Aminoacetaldehyde  (cytosol_0)
   Genes: PP_0230 or PP_0169 or PP_4466